Pathway: Biosynthesis of cofactors - Alicyclobacillus fastidiosus (part 2 of 2)
KEGG pathway afas01240
Organism: Alicyclobacillus fastidiosus (Prokaryotes > Bacteria > Bacilli > Alicyclobacillus)
Genes are placed on KEGG's reference pathway by orthology. The organism may not use every step.

## De novo pyrimidine biosynthesis, glutamine (+ PRPP) => UMP (module M00051, partly present)
(5) Orotate + 5-Phospho-alpha-D-ribose 1-diphosphate => Orotidine 5'-phosphate. Orotidine 5'-phosphate + Diphosphate <=> Orotate + 5-Phospho-alpha-D-ribose 1-diphosphate (R01870, EC 2.4.2.10). Catalysed by orotate phosphoribosyltransferase: pyrE (NZD89_19015).
(6) Orotidine 5'-phosphate => UMP. Orotidine 5'-phosphate <=> UMP + CO2 (R00965, EC 4.1.1.23). Catalysed by orotidine-5'-phosphate decarboxylase: pyrF (NZD89_19020).

## Cobalamin biosynthesis, cobyrinate a,c-diamide => cobalamin (module M00122, partly present)
(1) Cob(II)yrinate a,c diamide => Adenosyl cobyrinate a,c diamide. 2 ATP + 2 Cob(II)yrinate a,c diamide + [Reduced NADPH---hemoprotein reductase] <=> 2 Triphosphate + 2 Adenosyl cobyrinate a,c diamide + [Oxidized NADPH---hemoprotein reductase] (R12184, EC 2.5.1.17). Catalysed by cob(I)alamin adenosyltransferase: NZD89_11880, NZD89_23040.
(2) Adenosyl cobyrinate a,c diamide => Adenosyl cobyrinate hexaamide. Adenosyl cobyrinate a,c diamide + 4 L-Glutamine + 4 ATP + 4 H2O <=> Adenosyl cobyrinate hexaamide + 4 L-Glutamate + 4 Orthophosphate + 4 ADP (R05225, EC 6.3.5.10). Catalysed by adenosylcobyric acid synthase: NZD89_23045.
(3) Adenosyl cobyrinate hexaamide => Adenosyl cobinamide. ATP + Adenosyl cobyrinate hexaamide + (R)-1-Aminopropan-2-ol <=> ADP + Orthophosphate + Adenosyl cobinamide (R07302, EC 6.3.1.10). Catalysed by adenosylcobinamide-phosphate synthase: cbiB (NZD89_06200).
(4) Adenosyl cobinamide => Adenosyl cobinamide phosphate. Adenosyl cobinamide + ATP <=> Adenosyl cobinamide phosphate + ADP (R05221, EC 2.7.1.156). Catalysed by adenosylcobinamide kinase / adenosylcobinamide-phosphate guanylyltransferase: cobU (NZD89_11205). Alternatively: Adenosyl cobinamide + GTP <=> Adenosyl cobinamide phosphate + GDP (R06558, EC 2.7.1.156). Catalysed by adenosylcobinamide kinase / adenosylcobinamide-phosphate guanylyltransferase: cobU.
  Alternative to steps 3-4: Adenosyl cobyrinate hexaamide => Adenosyl cobinamide phosphate. Adenosyl cobyrinate hexaamide + D-1-Aminopropan-2-ol O-phosphate + ATP <=> Adenosyl cobinamide phosphate + ADP + Orthophosphate (R06529, EC 6.3.1.10). Catalysed by adenosylcobinamide-phosphate synthase: cbiB.
(5) Adenosyl cobinamide phosphate => Adenosine-GDP-cobinamide. Adenosyl cobinamide phosphate + GTP <=> Adenosine-GDP-cobinamide + Diphosphate (R05222, EC 2.7.7.62). Catalysed by adenosylcobinamide kinase / adenosylcobinamide-phosphate guanylyltransferase: cobU.
(6) New starting compound: Dimethylbenzimidazole => N1-(5-Phospho-alpha-D-ribosyl)-5,6-dimethylbenzimidazole. Reaction R04148. No gene is listed for this step.
(7) N1-(5-Phospho-alpha-D-ribosyl)-5,6-dimethylbenzimidazole => alpha-Ribazole. Reaction R04594. No gene is listed for this step.
(8) Adenosine-GDP-cobinamide + alpha-Ribazole => Cobamide coenzyme. Reaction R05223. No gene is listed for this step.

## Thiamine biosynthesis, prokaryotes, AIR (+ DXP/tyrosine) => TMP/TPP (module M00127, partly present)
(1) Sulfur-carrier protein => Adenylyl-[sulfur-carrier protein]. Reaction R07459. No gene is listed for this step.
(2) Adenylyl-[sulfur-carrier protein] => Thiocarboxy-[sulfur-carrier protein]. [Enzyme]-S-sulfanylcysteine + Adenylyl-[sulfur-carrier protein] + Reduced acceptor <=> AMP + Thiocarboxy-[sulfur-carrier protein] + [Enzyme]-cysteine + Acceptor (R07461, EC 2.8.1.4). Catalysed by tRNA uracil 4-sulfurtransferase: thiI (NZD89_19245).
(3) New starting compound: L-Tyrosine => Iminoglycine. Reaction R10246. No gene is listed for this step.
(4) 1-Deoxy-D-xylulose 5-phosphate + Iminoglycine + Thiocarboxy-[sulfur-carrier protein] => 2-[(2R,5Z)-2-Carboxy-4-methylthiazol-5(2H)-ylidene]ethyl phosphate. 1-Deoxy-D-xylulose 5-phosphate + Iminoglycine + Thiocarboxy-[sulfur-carrier protein] <=> 2-[(2R,5Z)-2-Carboxy-4-methylthiazol-5(2H)-ylidene]ethyl phosphate + Sulfur-carrier protein + 2 H2O (R10247, EC 2.8.1.10). Catalysed by thiazole synthase: NZD89_26715.
(5) 2-[(2R,5Z)-2-Carboxy-4-methylthiazol-5(2H)-ylidene]ethyl phosphate => 2-(2-Carboxy-4-methylthiazol-5-yl)ethyl phosphate. Reaction R09977. No gene is listed for this step.
(6) New starting compound: Aminoimidazole ribotide => 4-Amino-2-methyl-5-(phosphooxymethyl)pyrimidine. Aminoimidazole ribotide + S-Adenosyl-L-methionine <=> 4-Amino-2-methyl-5-(phosphooxymethyl)pyrimidine + 5'-Deoxyadenosine + L-Methionine + Formate + CO (R03472, EC 4.1.99.17). Catalysed by phosphomethylpyrimidine synthase: thiC (NZD89_26720).
(7) 4-Amino-2-methyl-5-(phosphooxymethyl)pyrimidine => 4-Amino-5-hydroxymethyl-2-methylpyrimidine diphosphate. ATP + 4-Amino-2-methyl-5-(phosphooxymethyl)pyrimidine <=> ADP + 4-Amino-5-hydroxymethyl-2-methylpyrimidine diphosphate (R04509, EC 2.7.4.7). Catalysed by hydroxymethylpyrimidine/phosphomethylpyrimidine kinase: thiD (NZD89_07715).
(8) 4-Amino-5-hydroxymethyl-2-methylpyrimidine diphosphate + 2-(2-Carboxy-4-methylthiazol-5-yl)ethyl phosphate => Thiamin monophosphate. 4-Amino-5-hydroxymethyl-2-methylpyrimidine diphosphate + 2-(2-Carboxy-4-methylthiazol-5-yl)ethyl phosphate <=> Thiamin monophosphate + Diphosphate + CO2 (R10712, EC 2.5.1.3). Catalysed by thiamine-phosphate pyrophosphorylase: thiE (NZD89_07725).
(9) Thiamin monophosphate => Thiamin diphosphate. ATP + Thiamin monophosphate <=> ADP + Thiamin diphosphate (R00617, EC 2.7.4.16). Catalysed by thiamine-monophosphate kinase: thiL (NZD89_26220).

## Tetrahydrofolate biosynthesis, mediated by ribA and trpF, GTP => THF (module M00840, partly present)
(1) GTP => 2,5-Diamino-6-(5-phospho-D-ribosylamino)pyrimidin-4(3H)-one. Reaction R00425 (NZD89_05395), as in step 1 of module M00125.
(2) 2,5-Diamino-6-(5-phospho-D-ribosylamino)pyrimidin-4(3H)-one => Dihydroneopterin phosphate. Reaction R11072. No gene is listed for this step.
(3) Dihydroneopterin phosphate => 7,8-Dihydroneopterin. Reaction R04621. No gene is listed for this step.
(4) 7,8-Dihydroneopterin => 6-(Hydroxymethyl)-7,8-dihydropterin. 7,8-Dihydroneopterin <=> Glycolaldehyde + 6-(Hydroxymethyl)-7,8-dihydropterin (R03504, EC 4.1.2.25). Catalysed by 7,8-dihydroneopterin aldolase/epimerase/oxygenase: folB (NZD89_21660).
(5) 6-(Hydroxymethyl)-7,8-dihydropterin => 6-Hydroxymethyl-7,8-dihydropterin diphosphate. ATP + 6-(Hydroxymethyl)-7,8-dihydropterin <=> AMP + 6-Hydroxymethyl-7,8-dihydropterin diphosphate (R03503, EC 2.7.6.3). Catalysed by 2-amino-4-hydroxy-6-hydroxymethyldihydropteridine diphosphokinase: folK (NZD89_01570).
(6) From the product of step 4: 6-(Hydroxymethyl)-7,8-dihydropterin => Dihydropteroate. 6-(Hydroxymethyl)-7,8-dihydropterin + 4-Aminobenzoate <=> Dihydropteroate + H2O (R03066, EC 2.5.1.15). Catalysed by dihydropteroate synthase: folP (NZD89_01565).
(7) From the product of step 5: 6-Hydroxymethyl-7,8-dihydropterin diphosphate => Dihydropteroate. 6-Hydroxymethyl-7,8-dihydropterin diphosphate + 4-Aminobenzoate <=> Diphosphate + Dihydropteroate (R03067, EC 2.5.1.15). Catalysed by dihydropteroate synthase: folP.
(8) Dihydropteroate => Dihydrofolate. Reaction R02237. No gene is listed for this step.
(9) Dihydrofolate <=> Tetrahydrofolate. Tetrahydrofolate + NAD+ <=> Dihydrofolate + NADH + H+ (R00936, EC 1.5.1.3). Catalysed by dihydrofolate reductase: NZD89_16525. Alternatively: Tetrahydrofolate + NADP+ <=> Dihydrofolate + NADPH + H+ (R00939, EC 1.5.1.3). Catalysed by dihydrofolate reductase: NZD89_16525.

## Cobalamin biosynthesis, aerobic, uroporphyrinogen III => precorrin 2 => cobyrinate a,c-diamide (module M00925, partly present)
(1) Uroporphyrinogen III => Precorrin 2. Reaction R03194 (cobA), as in step 1 of module M00924.
(2) Precorrin 2 => Precorrin 3A. S-Adenosyl-L-methionine + Precorrin 2 <=> S-Adenosyl-L-homocysteine + Precorrin 3A + H+ (R03948, EC 2.1.1.130). Catalysed by precorrin-2/cobalt-factor-2 C20-methyltransferase: cobI.
(3) Precorrin 3A => Precorrin 3B. Reaction R05217. No gene is listed for this step.
(4) Precorrin 3B => Precorrin 4. Reaction R05180. No gene is listed for this step.
(5) Precorrin 4 => Precorrin 5. S-Adenosyl-L-methionine + Precorrin 4 <=> S-Adenosyl-L-homocysteine + Precorrin 5 (R05181, EC 2.1.1.133). Catalysed by precorrin-4/cobalt-precorrin-4 C11-methyltransferase: cobM.
(6) Precorrin 5 => Precorrin 6X. Reaction R05219. No gene is listed for this step.
(7) Precorrin 6X => Precorrin 6Y. Reaction R05150. No gene is listed for this step.
(8) Precorrin 6Y => Precorrin 8X. 2 S-Adenosyl-L-methionine + Precorrin 6Y <=> 2 S-Adenosyl-L-homocysteine + Precorrin 8X + CO2 (R05149, EC 2.1.1.132). Catalysed by precorrin-6B C5,15-methyltransferase / cobalt-precorrin-6B C5,C15-methyltransferase: cbiE.
(9) Precorrin 8X <=> Hydrogenobyrinate (R05177, EC 5.4.99.61). Catalysed by precorrin-8X/cobalt-precorrin-8 methylmutase: NZD89_26670.
(10) Hydrogenobyrinate => Hydrogenobyrinate a,c diamide. Hydrogenobyrinate + 2 L-Glutamine + 2 ATP + 2 H2O <=> Hydrogenobyrinate a,c diamide + 2 Orthophosphate + 2 L-Glutamate + 2 ADP (R05224, EC 6.3.5.9). Catalysed by cobyrinic acid a,c-diamide synthase: NZD89_23050, NZD89_26640.
(11) Hydrogenobyrinate a,c diamide => Cob(II)yrinate a,c diamide. Reaction R05227. No gene is listed for this step.

## NAD biosynthesis, tryptophan => quinolinate => NAD (module M00912, partly present)
(1) L-Tryptophan => L-Formylkynurenine. L-Tryptophan + Oxygen <=> L-Formylkynurenine (R00678, EC 1.13.11.11). Catalysed by tryptophan 2,3-dioxygenase: kynA (NZD89_00560).
(2) L-Formylkynurenine => L-Kynurenine. L-Formylkynurenine + H2O <=> Formate + L-Kynurenine (R01959, EC 3.5.1.9). Catalysed by arylformamidase: kynB (NZD89_00570), NZD89_04220.
(3) L-Kynurenine => 3-Hydroxy-L-kynurenine. Reaction R01960. No gene is listed for this step.
(4) 3-Hydroxy-L-kynurenine => 3-Hydroxyanthranilate. 3-Hydroxy-L-kynurenine + H2O <=> 3-Hydroxyanthranilate + L-Alanine (R02668, EC 3.7.1.3). Catalysed by kynureninase: kynU (NZD89_00565).
(5) 3-Hydroxyanthranilate => 2-Amino-3-carboxymuconate semialdehyde. Reaction R02665. No gene is listed for this step.
(6) 2-Amino-3-carboxymuconate semialdehyde => Quinolinate. Quinolinate + H2O <=> 2-Amino-3-carboxymuconate semialdehyde (R04293). Non-enzymatic.
(7) Quinolinate => Nicotinate D-ribonucleotide. Reaction R03348 (nadC), as in step 3 of module M00115.
(8) Nicotinate D-ribonucleotide => Deamino-NAD+. Reaction R03005 (nadD), as in step 4 of module M00115.
(9) Deamino-NAD+ => NAD+. Reaction R00189 (NZD89_09735), as in step 5 of module M00115.

## Pantothenate biosynthesis, valine/L-aspartate => pantothenate (module M00119, partly present)
(1) L-Valine <=> 3-Methyl-2-oxobutanoic acid. L-Valine + 2-Oxoglutarate <=> 3-Methyl-2-oxobutanoic acid + L-Glutamate (R01214, EC 2.6.1.42). Catalysed by branched-chain amino acid aminotransferase: ilvE (NZD89_07765).
(2) 3-Methyl-2-oxobutanoic acid => 2-Dehydropantoate. 5,10-Methylenetetrahydrofolate + 3-Methyl-2-oxobutanoic acid + H2O <=> Tetrahydrofolate + 2-Dehydropantoate (R01226, EC 2.1.2.11). Catalysed by 3-methyl-2-oxobutanoate hydroxymethyltransferase: panB (NZD89_25120).
(3) 2-Dehydropantoate => (R)-Pantoate. Reaction R02472. No gene is listed for this step.
(4) New starting compound: L-Aspartate => beta-Alanine. L-Aspartate <=> beta-Alanine + CO2 (R00489, EC 4.1.1.11). Catalysed by aspartate 1-decarboxylase: NZD89_10070, NZD89_25070.
(5) (R)-Pantoate + beta-Alanine => Pantothenate. ATP + (R)-Pantoate + beta-Alanine <=> AMP + Diphosphate + Pantothenate (R02473, EC 6.3.2.1). Catalysed by pantoate--beta-alanine ligase: panC (NZD89_25115).

## C1-unit interconversion, prokaryotes (module M00140, partly present)
(1) Tetrahydrofolate => 5,10-Methylenetetrahydrofolate. 5,10-Methylenetetrahydrofolate + Glycine + H2O <=> Tetrahydrofolate + L-Serine (R00945, EC 2.1.2.1). Catalysed by glycine hydroxymethyltransferase: NZD89_27210.
(2) 5,10-Methylenetetrahydrofolate <=> 5,10-Methenyltetrahydrofolate. 5,10-Methylenetetrahydrofolate + NADP+ <=> 5,10-Methenyltetrahydrofolate + NADPH (R01220, EC 1.5.1.5). Catalysed by methylenetetrahydrofolate dehydrogenase (NADP+) / methenyltetrahydrofolate cyclohydrolase: NZD89_13470, NZD89_27485.
(3) 5,10-Methenyltetrahydrofolate <=> 10-Formyltetrahydrofolate. 5,10-Methenyltetrahydrofolate + H2O <=> 10-Formyltetrahydrofolate + H+ (R01655, EC 3.5.4.9). Catalysed by methylenetetrahydrofolate dehydrogenase (NADP+) / methenyltetrahydrofolate cyclohydrolase: NZD89_13470, NZD89_27485.
(4) 10-Formyltetrahydrofolate => Tetrahydrofolate. Reaction R00943. No gene is listed for this step.

## Molybdenum cofactor biosynthesis, GTP => molybdenum cofactor (module M00880, partly present)
(1) GTP => (8S)-3',8-Cyclo-7,8-dihydroguanosine 5'-triphosphate. GTP + S-Adenosyl-L-methionine + Reduced acceptor <=> (8S)-3',8-Cyclo-7,8-dihydroguanosine 5'-triphosphate + 5'-Deoxyadenosine + L-Methionine + Acceptor (R09394, EC 4.1.99.22). Catalysed by GTP 3',8-cyclase: moaA (NZD89_20585), moaA (NZD89_27420).
(2) (8S)-3',8-Cyclo-7,8-dihydroguanosine 5'-triphosphate => Precursor Z. (8S)-3',8-Cyclo-7,8-dihydroguanosine 5'-triphosphate + H2O <=> Precursor Z + Diphosphate (R11372, EC 4.6.1.17). Catalysed by cyclic pyranopterin monophosphate synthase: moaC (NZD89_13640), moaC (NZD89_20605).
(3) Precursor Z => Molybdopterin. Precursor Z + 2 Thiocarboxy-[sulfur-carrier protein] <=> Molybdopterin + 2 Sulfur-carrier protein (R09395, EC 2.8.1.12). Catalysed by MoaE-MoaD fusion protein: NZD89_20595.
(4) Molybdopterin => Adenylated molybdopterin. Reaction R09726. No gene is listed for this step.
(5) Adenylated molybdopterin => Molybdoenzyme molybdenum cofactor. Reaction R09735. No gene is listed for this step.

## Further reactions
  4-Hydroxy-3-polyprenylbenzoate => 2-Polyprenylphenol. 2-Polyprenylphenol + CO2 <=> 4-Hydroxy-3-polyprenylbenzoate (R04985, EC 4.1.1.98). Catalysed by flavin prenyltransferase: NZD89_12660, NZD89_16940, NZD89_19800.
  2-Methoxy-6-all-trans-polyprenyl-1,4-benzoquinol => 5-Methoxy-2-methyl-3-(all-trans-polyprenyl)benzene-1,4-diol. S-Adenosyl-L-methionine + 2-Methoxy-6-all-trans-polyprenyl-1,4-benzoquinol <=> S-Adenosyl-L-homocysteine + 5-Methoxy-2-methyl-3-(all-trans-polyprenyl)benzene-1,4-diol (R09737, EC 2.1.1.201). Catalysed by demethylmenaquinone methyltransferase / 2-methoxy-6-polyprenyl-1,4-benzoquinol methylase: NZD89_14505.
  D-Fructose 6-phosphate => D-Mannose 6-phosphate. D-Mannose 6-phosphate <=> D-Fructose 6-phosphate (R00772, EC 5.3.1.8). Catalysed by mannose-6-phosphate isomerase: NZD89_09570.
  D-Glucose 1-phosphate => UDP-glucose. UTP + D-Glucose 1-phosphate <=> Diphosphate + UDP-glucose (R00289, EC 2.7.7.9). Catalysed by UTP--glucose-1-phosphate uridylyltransferase: galU (NZD89_06885), galU (NZD89_10000), galU (NZD89_15920).
  UDP-glucose => UDP-glucuronate. UDP-glucose + H2O + 2 NAD+ <=> UDP-glucuronate + 2 NADH + 2 H+ (R00286, EC 1.1.1.22). Catalysed by UDPglucose 6-dehydrogenase: NZD89_16030.
  2-Oxo-3-hydroxy-4-phosphobutanoate <=> O-Phospho-4-hydroxy-L-threonine. O-Phospho-4-hydroxy-L-threonine + 2-Oxoglutarate <=> 2-Oxo-3-hydroxy-4-phosphobutanoate + L-Glutamate (R05085, EC 2.6.1.52). Catalysed by phosphoserine aminotransferase: serC (NZD89_19310).
  Phosphoenolpyruvate => (2R)-O-Phospho-3-sulfolactate. (2R)-O-Phospho-3-sulfolactate <=> Sulfite + Phosphoenolpyruvate (R07476, EC 4.4.1.19). Catalysed by phosphosulfolactate synthase: NZD89_03820, NZD89_19060.
  3-Aminopropanal => beta-Alanine. 3-Aminopropanal + NAD+ + H2O <=> beta-Alanine + NADH + H+ (R00904, EC 1.2.1.3). Catalysed by aldehyde dehydrogenase (NAD+): NZD89_04505, NZD89_12290.
  8-Amino-7-(carboxyamino)nonanoate => Dethiobiotin. 8-Amino-7-(carboxyamino)nonanoate + ATP <=> Dethiobiotin + ADP + Orthophosphate (R12934, EC 6.3.3.3). Catalysed by dethiobiotin synthetase: bioD.
  D-Ribose 5-phosphate + D-Glyceraldehyde 3-phosphate + L-Glutamine => Pyridoxal phosphate. D-Ribose 5-phosphate + D-Glyceraldehyde 3-phosphate + L-Glutamine <=> Pyridoxal phosphate + L-Glutamate + 3 H2O + Orthophosphate (R10089, EC 4.3.3.6). Catalysed by pyridoxal 5'-phosphate synthase pdxS subunit: pdxS (NZD89_00070); pyridoxal 5'-phosphate synthase pdxT subunit: pdxT (NZD89_00075).
  Chorismate => 4-Amino-4-deoxychorismate. Chorismate + L-Glutamine <=> 4-Amino-4-deoxychorismate + L-Glutamate (R01716, EC 2.6.1.85). Catalysed by para-aminobenzoate synthetase / 4-amino-4-deoxychorismate lyase: pabB (NZD89_08080).
  4-Amino-4-deoxychorismate => 4-Aminobenzoate. 4-Amino-4-deoxychorismate <=> 4-Aminobenzoate + Pyruvate (R05553, EC 4.1.3.38). Catalysed by para-aminobenzoate synthetase / 4-amino-4-deoxychorismate lyase: pabB.
  Heme => Heme O. Heme + H2O + trans,trans-Farnesyl diphosphate <=> Heme O + Diphosphate (R07411, EC 2.5.1.141). Catalysed by heme o synthase: cyoE (NZD89_21910).
  Heme O => Heme A. Heme O + H2O + 2 Acceptor <=> Heme A + 2 Reduced acceptor (R07412, EC 1.17.99.9). Catalysed by heme a synthase: NZD89_25420.
  GTP => 7,8-Dihydroneopterin 3'-triphosphate. GTP + H2O <=> 7,8-Dihydroneopterin 3'-triphosphate + Formate (R00424, EC 3.5.4.16). Catalysed by GTP cyclohydrolase IA: folE (NZD89_21545).
  7,8-Dihydroneopterin 3'-triphosphate => 6-Pyruvoyltetrahydropterin. 7,8-Dihydroneopterin 3'-triphosphate <=> 6-Pyruvoyltetrahydropterin + Triphosphate (R04286, EC 4.2.3.12). Catalysed by 6-pyruvoyltetrahydropterin/6-carboxytetrahydropterin synthase: queD (NZD89_11170).
  4-Methyl-5-(2-phosphooxyethyl)thiazole + 4-Amino-5-hydroxymethyl-2-methylpyrimidine diphosphate => Thiamin monophosphate. 4-Amino-5-hydroxymethyl-2-methylpyrimidine diphosphate + 4-Methyl-5-(2-phosphooxyethyl)thiazole <=> Diphosphate + Thiamin monophosphate (R03223, EC 2.5.1.3). Catalysed by thiamine-phosphate pyrophosphorylase: thiE.
  NAD+ => NADP+. ATP + NAD+ <=> ADP + NADP+ (R00104, EC 2.7.1.23). Catalysed by NAD+ kinase: NZD89_13510.
  Dihydrofolate <=> Folate. Dihydrofolate + NAD+ <=> Folate + NADH + H+ (R02235, EC 1.5.1.3). Catalysed by dihydrofolate reductase: NZD89_16525.
  Folate => Tetrahydrofolate. Tetrahydrofolate + 2 NAD+ <=> Folate + 2 NADH + 2 H+ (R00937, EC 1.5.1.3). Catalysed by dihydrofolate reductase: NZD89_16525.
  Folate => Tetrahydrofolate. Tetrahydrofolate + 2 NADP+ <=> Folate + 2 NADPH + 2 H+ (R00940, EC 1.5.1.3). Catalysed by dihydrofolate reductase: NZD89_16525.
  Dihydrofolate <=> Folate. Dihydrofolate + NADP+ <=> Folate + NADPH + H+ (R02236, EC 1.5.1.3). Catalysed by dihydrofolate reductase: NZD89_16525.
  4-Amino-5-hydroxymethyl-2-methylpyrimidine => 4-Amino-2-methyl-5-(phosphooxymethyl)pyrimidine. ATP + 4-Amino-5-hydroxymethyl-2-methylpyrimidine <=> ADP + 4-Amino-2-methyl-5-(phosphooxymethyl)pyrimidine (R03471, EC 2.7.1.49). Catalysed by hydroxymethylpyrimidine/phosphomethylpyrimidine kinase: thiD.
  5-(2-Hydroxyethyl)-4-methylthiazole => 4-Methyl-5-(2-phosphooxyethyl)thiazole. ATP + 5-(2-Hydroxyethyl)-4-methylthiazole <=> ADP + 4-Methyl-5-(2-phosphooxyethyl)thiazole (R04448, EC 2.7.1.50). Catalysed by hydroxyethylthiazole kinase: thiM (NZD89_07720).
  Enzyme N6-(dihydrolipoyl)lysine <=> Enzyme N6-(lipoyl)lysine. Enzyme N6-(dihydrolipoyl)lysine + NAD+ <=> Enzyme N6-(lipoyl)lysine + NADH + H+ (R07618, EC 1.8.1.4). Catalysed by dihydrolipoyl dehydrogenase: lpdA (NZD89_24010), lpdA (NZD89_25555).
  L-Methionine => S-Adenosyl-L-methionine. Orthophosphate + Diphosphate + S-Adenosyl-L-methionine <=> ATP + L-Methionine + H2O (R00177, EC 2.5.1.6). Catalysed by S-adenosylmethionine synthetase: metK (NZD89_04090).
  Nicotinate => Nicotinate D-ribonucleotide. Nicotinate D-ribonucleotide + Diphosphate + ADP + Orthophosphate <=> Nicotinate + 5-Phospho-alpha-D-ribose 1-diphosphate + ATP + H2O + H+ (R01724, EC 6.3.4.21). Catalysed by nicotinate phosphoribosyltransferase: NZD89_21375.
  Cob(I)alamin => Cobamide coenzyme. ATP + Cob(I)alamin <=> Triphosphate + Cobamide coenzyme (R01492, EC 2.5.1.17). Catalysed by cob(I)alamin adenosyltransferase: NZD89_11880, NZD89_23040.
  L-Cysteine => [Enzyme]-S-sulfanylcysteine. [Enzyme]-cysteine + L-Cysteine <=> [Enzyme]-S-sulfanylcysteine + L-Alanine (R07460, EC 2.8.1.7). Catalysed by cysteine desulfurase: NZD89_10385, NZD89_19250.
  Reduced FMN => Dimethylbenzimidazole. Reduced FMN + Oxygen <=> Dimethylbenzimidazole + D-Erythrose 4-phosphate + H2O (R09083, EC 1.13.11.79). Catalysed by 5,6-dimethylbenzimidazole synthase: bluB (NZD89_11185).
  Octanoic acid => [Lipoyl-carrier protein E2]-N6-octanoyl-L-lysine. ATP + Octanoic acid + Lipoyl-carrier protein E2 <=> [Lipoyl-carrier protein E2]-N6-octanoyl-L-lysine + AMP + Diphosphate (R12429, EC 6.3.1.20). Catalysed by lipoate---protein ligase: NZD89_08105.
  7,8-Dihydrobiopterin => Tetrahydrobiopterin. Tetrahydrobiopterin + NADP+ <=> 7,8-Dihydrobiopterin + NADPH + H+ (R11765, EC 1.5.1.3). Catalysed by dihydrofolate reductase: NZD89_16525.

## Modules complete in this genome
  Adenine ribonucleotide biosynthesis, IMP => ADP,ATP (M00049)
  Pyrimidine ribonucleotide biosynthesis, UMP => UDP/UTP,CDP/CTP (M00052)
  NAD biosynthesis, aspartate => quinolinate => NAD (M00115)
  Coenzyme A biosynthesis, pantothenate => CoA (M00120)
  Biotin biosynthesis, pimeloyl-ACP/CoA => biotin (M00123)
  Lipoic acid biosynthesis, plants and bacteria, octanoyl-ACP => dihydrolipoyl-E2/H (M00881)
  Pyridoxal phosphate biosynthesis, R5P + glyceraldehyde-3P + glutamine => pyridoxal-P (M00916)
